filtered-Reactions.tbl (DriesClose/Validation-PaRMMoSaHN): D-galactosamine and N-acetyl-D-galactosamine degradation
Organism: an organism or community that the file does not name
4 reactions and 5 genes.

reaction | equation | compartment | EC | gene rule | PMID
N-Acetyl-D-glucosamine-6-phosphate amidohydrolase | H2O + N-Acetyl-D-glucosamine 6-phosphate → Acetate + D-Glucosamine phosphate | cytosol | 3.5.1.25, 3.5.1.80 | EABAIN_07180 | -
N-Acetyl-D-galactosamine 6-phosphate amidohydrolase | H2O + N-Acetyl-D-galactosamine 6-phosphate ⇌ Acetate + D-Galactosamine 6-phosphate | cytosol | 3.5.1.25, 3.5.1.80 | EABAIN_07180 | -
ATP:D-tagatose-6-phosphate 1-phosphotransferase | ATP + D-Tagatose 6-phosphate → H+ + ADP + D-Tagatose 1,6-biphosphate | cytosol | 2.7.1.11 | EABAIN_05465 or EABAIN_07175 or EABAIN_12520 | -
D-tagatose 1,6-bisphosphate D-glyceraldehyde-3-phosphate-lyase (glycerone-phosphate-forming) | D-Tagatose 1,6-biphosphate ⇌ Glycerone-phosphate + Glyceraldehyde3-phosphate | cytosol | 4.1.2.40 | EABAIN_10665 | -

Genes: EABAIN_10665, EABAIN_07180, EABAIN_05465, EABAIN_07175, EABAIN_12520